# Acarbose and validamycin biosynthesis - Dehalobacter sp. CP
KEGG pathway deha00525
Organism: Dehalobacter sp. CP (Prokaryotes > Bacteria > Clostridia > Dehalobacter)
Derived from the reference map by orthology, which does not show that the pathway is active here.
Only part of this genome's gene assignments is listed here.
Class: Metabolism > Biosynthesis of other secondary metabolites

## Reactions
dTDP-glucose => dTDP-4-oxo-6-deoxy-D-glucose. dTDP-glucose <=> dTDP-4-oxo-6-deoxy-D-glucose + H2O (R06513, EC 4.2.1.46). Catalysed by dTDP-glucose 4,6-dehydratase: rfbB (AAH944_03485).
